A KEGG organism pathway
Organism: Asticcacaulis sp. DW145 (Prokaryotes > Bacteria > Alphaproteobacteria > Asticcacaulis)
Derived from the reference map by orthology, which does not show that the pathway is active here.
Only part of this genome's gene assignments is listed here.

[Reactions]
- epsilon-Caprolactone => 6-Hydroxyhexanoic acid. epsilon-Caprolactone + H2O <=> 6-Hydroxyhexanoic acid (R03751, EC 3.1.1.17). Catalysed by gluconolactonase: ATDW_17560.
- 5-Carboxy-2-pentenoyl-CoA => (3S)-3-Hydroxyadipyl-CoA. 5-Carboxy-2-pentenoyl-CoA + H2O <=> (3S)-3-Hydroxyadipyl-CoA (R06942, EC 4.2.1.17). Catalysed by 3-hydroxyacyl-CoA dehydrogenase / enoyl-CoA hydratase / 3-hydroxybutyryl-CoA epimerase: ATDW_08860.
- (3S)-3-Hydroxyadipyl-CoA => 3-Oxoadipyl-CoA. (3S)-3-Hydroxyadipyl-CoA + NAD+ <=> 3-Oxoadipyl-CoA + NADH + H+ (R06941, EC 1.1.1.35). Catalysed by 3-hydroxyacyl-CoA dehydrogenase / enoyl-CoA hydratase / 3-hydroxybutyryl-CoA epimerase: ATDW_08860.

Name of this pathway: Caprolactam degradation - Asticcacaulis sp. DW145
KEGG pathway astd00930
Class: Metabolism > Xenobiotics biodegradation and metabolism
